Model Exported from COBRA Toolbox (emilpaulitz/PCM): MetaCyc:starch biosynthesis
Organism: Arabidopsis thaliana
4 reactions and 16 genes.

1. alpha-D-Glucose 6-phosphate ketol-isomerase, EC 5.3.1.9
   alpha-D-Glucose 6-phosphate ⇌ D-Fructose 6-phosphate  (chloroplast)
   Genes: LOC104449168 or lcl_NC_052622.1_prot_XP_010061514.2_3053

2. Phosphoglucomutase, EC 5.4.2.2
   beta-D-glucose 6-phosphate ⇌ Glucose 1-phosphate  (chloroplast)
   Genes: LOC104424364 or lcl_NC_052613.1_prot_XP_010044210.2_3454 or lcl_NC_052613.1_prot_XP_018724545.2_3451 or lcl_NC_052613.1_prot_XP_039162569.1_3452 or lcl_NC_052613.1_prot_XP_039162570.1_3453 or lcl_NC_052618.1_prot_XP_010066597.2_2260 or lcl_NC_052618.1_prot_XP_010066598.2_2261 or lcl_NC_052622.1_prot_XP_010035060.2_149

3. alpha-D-glucose 1,6-phosphomutase, EC 5.4.2.2
   2 H+, proton + Glucose 1-phosphate ⇌ D-Glucose 6-phosphate  (chloroplast)
   Genes: LOC104424364 or lcl_NC_052622.1_prot_XP_010035060.2_149

4. G1P adenylyltransferase, EC 2.7.7.27
   Adenosine 5-triphosphate + H+, proton + Glucose 1-phosphate → Diphosphate, Pyrophosphate + ADP-Glucose  (chloroplast)
   Genes: (APS2 [At1g05610] and APL2 [At1g27680]) or (APS2 [At1g05610] and APL4 [At2g21590]) or (APS2 [At1g05610] and APL3 [At4g39210]) or (APS2 [At1g05610] and APL1 [At5g19220]) or (APL2 [At1g27680] and lcl_NC_052622.1_prot_XP_039160340.1_1489) or (APL4 [At2g21590] and lcl_NC_052622.1_prot_XP_039160340.1_1489) or (APL3 [At4g39210] and lcl_NC_052622.1_prot_XP_039160340.1_1489) or (APL1 [At5g19220] and lcl_NC_052622.1_prot_XP_039160340.1_1489)